outputB (diCenzo-GC/Tn-Core): Exchange and demand reactions
Organism: an organism or community that the file does not name
23 reactions.

Boundary reactions, extracellular space, both ways: Mg; H+; fe3; K+; Zn2+; Phosphate; Sulfate; Mn2+; D-Glucose; H2O; Na+; NH3; Fe2+; BIOT; Ca2+; Thiamin; Co2+; O2.
Boundary reactions, extracellular space, leaves the system: CO2; 5-Methylthioadenosine.
Boundary reactions, cytosol, leaves the system: Biomass.
Boundary reactions, cytosol, both ways: tRNA(Asn); tRNA(Asp).